fluoroacetate and fluorothreonine biosynthesis in an organism or community that the file does not name
Subsystem of GCA_000024265.1 (dienerlab/2026_strain_course), a genome-scale metabolic model of an organism or community that the file does not name. It holds 12 reactions and 2 genes.

reaction | equation | compartment | EC | gene rule | PMID
rxn01138_c0: Adenosine:phosphate alpha-D-ribosyltransferase | Phosphate + Adenosine <=> Adenine + Ribose 1-phosphate | cytosol | 2.4.2.1 | CP001726_1_1885 | -
rxn01859_c0: Deoxyadenosine:orthophosphate ribosyltransferase | Phosphate + Deoxyadenosine <=> Adenine + deoxyribose-1-phosphate | cytosol | 2.4.2.1 | CP001726_1_1885 | -
rxn01446_c0: Deoxyguanosine:orthophosphate ribosyltransferase | Phosphate + Deoxyguanosine <=> Guanine + deoxyribose-1-phosphate | cytosol | 2.4.2.1 | CP001726_1_1885 | -
rxn01548_c0: guanosine:phosphate alpha-D-ribosyltransferase | Phosphate + Guanosine <=> Guanine + Ribose 1-phosphate | cytosol | 2.4.2.1 | CP001726_1_1885 | -
rxn01358_c0: inosine:phosphate alpha-D-ribosyltransferase | Phosphate + Inosine <=> HYXN + Ribose 1-phosphate | cytosol | 2.4.2.1 | CP001726_1_1885 | -
rxn01985_c0: Deoxyinosine:orthophosphate ribosyltransferase | Phosphate + Deoxyinosine <=> HYXN + deoxyribose-1-phosphate | cytosol | 2.4.2.1 | CP001726_1_1885 | -
rxn01799_c0: deoxyuridine:orthophosphate 2-deoxy-D-ribosyltransferase | Phosphate + Deoxyuridine <=> Uracil + deoxyribose-1-phosphate | cytosol | 2.4.2.1 | CP001726_1_1885 | -
rxn01684_c0: purine-nucleoside:phosphate ribosyltransferase | Phosphate + Nebularine <=> Ribose 1-phosphate + Purine | cytosol | 2.4.2.1 | CP001726_1_1885 | -
rxn01646_c0: N-Ribosylnicotinamide:orthophosphate ribosyltransferase | Phosphate + N-Ribosylnicotinamide => H+ + Ribose 1-phosphate + Nicotinamide | cytosol | 2.4.2.1 | CP001726_1_1885 | -
rxn01647_c0: Nicotinate D-ribonucleoside:orthophosphate ribosyltransferase | Phosphate + Nicotinate D-ribonucleoside => H+ + Ribose 1-phosphate + Niacin | cytosol | 2.4.2.1 | CP001726_1_1885 | -
rxn01649_c0: Xanthosine:orthophosphate ribosyltransferase | Phosphate + Xanthosine => Ribose 1-phosphate + XAN | cytosol | 2.4.2.1 | CP001726_1_1885 | -
rxn04951_c0: fluoroacetaldehyde:NAD+ oxidoreductase | H2O + NAD + Fluoroacetaldehyde <=> 2 H+ + NADH + HFA | cytosol | 1.2.1.69 | CP001726_1_1834 | -

Genes: CP001726_1_1885, CP001726_1_1834